Cardiolipin Biosynthesis CL(a-13:0/i-13:0/i-18:0/19:0) (PW493244)

Organism: Mus musculus
Category: Metabolic
Propagated by homology from PW387225

Description:
Cardiolipin (CL) is an important component of the inner mitochondrial membrane where it constitutes about 20% of the total lipid composition. It is essential for the optimal function of numerous enzymes that are involved in mitochondrial energy metabolism (Wikipedia). Cardiolipin biosynthesis occurs mainly in the mitochondria, but there also exists an alternative synthesis route for CDP-diacylglycerol that takes place in the endoplasmic reticulum. This second route may supplement this pathway. All membrane-localized enzymes are coloured dark green in the image. First, dihydroxyacetone phosphate (or glycerone phosphate) from glycolysis is used by the cytosolic enzyme glycerol-3-phosphate dehydrogenase [NAD(+)] to synthesize sn-glycerol 3-phosphate. Second, the mitochondrial outer membrane enzyme glycerol-3-phosphate acyltransferase esterifies an acyl-group to the sn-1 position of sn-glycerol 3-phosphate to form 1-acyl-sn-glycerol 3-phosphate (lysophosphatidic acid or LPA). Third, the enzyme 1-acyl-sn-glycerol-3-phosphate acyltransferase converts LPA into phosphatidic acid (PA or 1,2-diacyl-sn-glycerol 3-phosphate) by esterifying an acyl-group to the sn-2 position of the glycerol backbone. PA is then transferred to the inner mitochondrial membrane to continue cardiolipin synthesis. Fourth, magnesium-dependent phosphatidate cytidylyltransferase catalyzes the conversion of PA into CDP-diacylglycerol. Fifth, CDP-diacylglycerol--glycerol-3-phosphate 3-phosphatidyltransferase synthesizes phosphatidylglycerophosphate (PGP). Sixth, phosphatidylglycerophosphatase and protein-tyrosine phosphatase dephosphorylates PGP to form phosphatidylglycerol (PG). Last, cardiolipin synthase catalyzes the synthesis of cardiolipin by transferring a phosphatidyl group from a second CDP-diacylglycerol to PG. It requires a divalent metal cation cofactor.

Reactions among these elements:
1. Dihydroxyacetone phosphate + NADH => Glycerol 3-phosphate + NAD; catalyst: Glycerol-3-phosphate dehydrogenase [NAD(+)], cytoplasmic (Gpd1)
2. Anteisotridecanoyl-CoA + Glycerol 3-phosphate => Coenzyme A + LysoPA(a-13:0/0:0); catalyst: Glycerol-3-phosphate acyltransferase
3. LysoPA(a-13:0/0:0) + Isotridecanoyl-CoA => PA(a-13:0/i-13:0) + Coenzyme A; catalyst: 1-Acyl-sn-glycerol-3-phosphate acyltransferase epsilon
4. Cytidine triphosphate + PA(a-13:0/i-13:0) => Pyrophosphate + CDP-DG(a-13:0/i-13:0); catalyst: Phosphatidate cytidylyltransferase 2
5. CDP-DG(a-13:0/i-13:0) + Glycerol 3-phosphate => PGP(a-13:0/i-13:0) + Cytidine monophosphate; catalyst: CDP-diacylglycerol--glycerol-3-phosphate 3-phosphatidyltransferase, mitochondrial

Proteins:
Glycerol-3-phosphate dehydrogenase [NAD(+)], cytoplasmic (Gpd1, P13707); Glycerol-3-phosphate dehydrogenase [NAD(+)], cytoplasmic (Gpd1, Q5DTS5); 1-Acyl-sn-glycerol-3-phosphate acyltransferase epsilon (Agpat5, Q9D1E8); 1-acyl-sn-glycerol-3-phosphate acyltransferase epsilon (Agpat5, Q8CGN6); Phosphatidate cytidylyltransferase 2 (Cds2, Q99L43); Phosphatidate cytidylyltransferase 2 (Cds2, Q6NSU1); CDP-diacylglycerol--glycerol-3-phosphate 3-phosphatidyltransferase, mitochondrial (Pgs1, Q8BHF7); CDP-diacylglycerol--glycerol-3-phosphate 3-phosphatidyltransferase, mitochondrial (Pgs1, Q8R4R7); Phosphatidylglycerophosphatase and protein-tyrosine phosphatase 1 (Ptpmt1, Q66GT5); Phosphatidylglycerophosphatase and protein-tyrosine phosphatase 1 (Ptpmt1, Q9D622); Glycerol-3-phosphate acyltransferase; Cardiolipin synthase

Genes in the diagram:
Gpam, Crls1

Metabolites:
Anteisotridecanoyl-CoA; CDP-DG(a-13:0/i-13:0); Coenzyme A; Cytidine monophosphate; Cytidine triphosphate; Dihydroxyacetone phosphate; Glycerol 3-phosphate; Hydrogen Ion; Isotridecanoyl-CoA; LysoPA(a-13:0/0:0); NAD; NADH; PA(a-13:0/i-13:0); PG(16:0/16:0); PGP(a-13:0/i-13:0); Phosphate; Pyrophosphate; Water